One subsystem of AGORA2 Staphylococcus aureus M0375, a genome-scale metabolic model of Staphylococcus aureus M0375, version 2.01: 11 reactions and 3 genes.

reaction | equation | compartment | EC | gene rule | PMID
Cobinamide adenyltransferase | ATP + Cobinamide + H+ <-> Adenosyl cobinamide + triphosphate(5-) | cytosol | 2.5.1.17 | - | -
Adenosyl cobinamide kinase | Adenosyl cobinamide + ATP -> Adenosyl cobinamide phosphate + ADP + H+ | cytosol | 2.7.1.156 | - | -
Adenosyl cobinamide phosphate guanyltransferase | Adenosyl cobinamide phosphate + GTP + H+ -> Adenosine-GDP-cobinamide + Diphosphate | cytosol | 2.7.1.156 | - | -
Adenosylcobalamin 5-phosphate synthase | Adenosine-GDP-cobinamide + N1-(alpha-D-ribosyl)-5,6-dimethylbenzimidazole -> Adenosylcobalamin + GMP + H+ | cytosol | 3.1.3.73 | - | -
cob(I)alamin adenosyltransferase | ATP + Cob(I)alamin + H+ <-> Adenosylcobalamin + triphosphate(5-) | cytosol | 2.5.1.17 | - | -
Oxygen Independent coproporphyrinogen-III oxidase | 2 S-Adenosyl-L-methionine + Coproporphyrinogen III -> 2 CO2 + 2 5-Deoxyadenosine + 2 L-methionine + Protoporphyrinogen IX | cytosol | 1.3.99.22 | - | -
alpha-ribazole 5-phosphate phosphatase | N1-(5-Phospho-alpha-D-ribosyl)-5,6-dimethylbenzimidazole + H2O -> phosphate + N1-(alpha-D-ribosyl)-5,6-dimethylbenzimidazole | cytosol | 3.1.3.- | - | -
S adenosyl L methionine uroporphyrinogen III C methyltransferase | S-Adenosyl-L-methionine + Uroporphyrinogen III <-> S-Adenosyl-L-homocysteine + H+ + Precorrin 1 | cytosol | - | UI5_RS05280 | -
S adenosyl L methionine precorrin 1 C methyltransferase | S-Adenosyl-L-methionine + Precorrin 1 <-> S-Adenosyl-L-homocysteine + dihydrosirohydrochlorin | cytosol | - | UI5_RS05280 | -
sirohydrochlorin dehydrogenase (NAD) | dihydrosirohydrochlorin + NAD+ -> H+ + NADH + sirohydrochlorin | cytosol | 1.3.1.76, 2.1.1.107 | 1158528.3.233_2.peg or 1158528.3.448_1.peg | -
sirohydrochlorin ferrochelatase | Fe2+ + sirohydrochlorin -> 3 H+ + Siroheme | cytosol | 2.1.1.107, 1.3.1.76, 4.99.1.4 | - | -

Genes: UI5_RS05280, 1158528.3.233_2.peg, 1158528.3.448_1.peg

Subsystem: Vitamin B12 metabolism